Glyoxylate Metabolism in an organism or community that the file does not name
Subsystem of SRR9274798.asm1 (Gibbons-Lab/2021_microbiome_course_data), a genome-scale metabolic model of an organism or community that the file does not name. It holds 5 reactions and 3 genes.
The model file names no subsystems; reactions are grouped by the subsystem or pathway that their identifiers have in BiGG, VMH, KEGG or MetaCyc, so a group may be only a fragment of its pathway.

1. Dehydroglycine Hydratase (DHGLYH)
   Dehydroglycine + H2O + H+ -> Glyoxylate + Ammonium  (cytosol)
   Genes: none (spontaneous)

2. Glycolate dehydrogenase (NAD) (GLYCLTDx), EC 1.1.1.26, 1.1.1.29, 1.1.1.79
   Glyoxylate + H+ + NADH -> Glycolate + NAD+  (cytosol)
   Genes: k141_72_2 or k141_74_222

3. Glycolate dehydrogenase (NADP) (GLYCLTDy), EC 1.1.1.79
   Glyoxylate + H+ + NADPH -> Glycolate + NADP+  (cytosol)
   Genes: k141_72_2

4. Glycerate kinase (GLYCK), EC 2.7.1.31
   ATP + (R)-Glycerate -> 3-Phospho-D-glycerate + ADP + H+  (cytosol)
   Genes: k141_43_46

5. OXACOAL, EC 6.2.1.8
   ATP + CoA + Oxalate <-> AMP + Oxalyl-CoA + Diphosphate  (cytosol)